Limonene and pinene degradation in an organism or community that the file does not name
Subsystem of 1496.5989.PATRIC.KEGGprot.bhi (csbl/cdifficile_diet_interactions), a genome-scale metabolic model of an organism or community that the file does not name. It holds 3 reactions and 4 genes.
The model file names no subsystems; reactions are grouped by the subsystem or pathway that their identifiers have in BiGG, VMH, KEGG or MetaCyc, so a group may be only a fragment of its pathway.
Identifiers like cdf:CD630_22060 are KEGG genes, often of other species, which seem to stand in for this genome's matching genes.

1. Perillyl-alcohol:NAD+ oxidoreductase (rxn02772_c), EC 1.1.1.144
   Perillyl alcohol + NAD <=> Perillaldehyde + NADH + H+  (cytosol)
   Genes: ag:AAC25032

2. Aldehyde:NAD+ oxidoreductase (rxn04234_c), EC 1.2.1.3
   H2O + NAD + Perillaldehyde <=> Perillic acid + NADH + 2 H+  (cytosol)
   Genes: cdf:CD630_22060

3. 4-isopropenyl-7-methyloxepan-2-one lactonohydrolase (rxn14136_c), EC 3.1.1.83
   (4S,7R)-4-Isopropenyl-7-methyl-2-oxo-oxepanone + H2O => (3S)-6-Hydroxy-3-isopropenyl-heptanoate + H+  (cytosol)
   Genes: lmoi:VV02_16325 or kphy:AOZ06_24390